Nucleotide salvage pathway in Staphylococcus capitis QN1
Subsystem of AGORA2 Staphylococcus capitis QN1, a genome-scale metabolic model of Staphylococcus capitis QN1, version 2.01. It holds 4 reactions and 4 genes.

- Adenine + 5-Phospho-alpha-D-ribose 1-diphosphate => AMP + Diphosphate in the cytosol. Adenine Phosphoribosyltransferase (EC 2.4.2.7, 2.4.2.8), encoded by g.25284.CDS.133.
- Guanine + 5-Phospho-alpha-D-ribose 1-diphosphate => GMP + Diphosphate in the cytosol. Guanine Phosphoribosyltransferase (EC 2.4.2.22, 2.4.2.7, 2.4.2.8), encoded by g.25284.CDS.2314.
- Hypoxanthine + 5-Phospho-alpha-D-ribose 1-diphosphate => IMP + Diphosphate in the cytosol. Hypoxanthine Phosphoribosyltransferase (Hypoxanthine) (EC 2.4.2.8), encoded by g.25284.CDS.2314.
- 5-Phospho-alpha-D-ribose 1-diphosphate + uracil => Diphosphate + UMP in the cytosol. uracil phosphoribosyltransferase (EC 2.4.2.9), encoded by (g.25284.CDS.2355 or g.25284.CDS.1776) and (g.25284.CDS.2355).

Genes: g.25284.CDS.133, g.25284.CDS.2314, g.25284.CDS.2355, g.25284.CDS.1776